Path2Models BMID000000141984: Caffeine metabolism
Organism: Mycobacterium tuberculosis KZN 4207
1 reaction and 1 gene.
The model assigns no subsystems; reactions are grouped by the KEGG pathway of their KEGG reaction, so a group may be only a fragment of its pathway. Arrows are two-way because the pipeline did not curate directions.

reaction | equation | compartment | EC | gene rule | PMID
R07940 | 1,7-dimethylxanthine <=> 5-acetamido-6-formamido-3-methyluracil | intracellular | 2.3.1.5 | TBSG_03632 | -